Cardiolipin Biosynthesis CL(18:2(9Z,12Z)/18:2(9Z,11Z)/20:4(5Z,8Z,11Z,14Z)/20:4(5Z,8Z,11Z,14Z)) (PW301045)

Organism: Mus musculus
Category: Metabolic
Propagated by homology from PW219295

Summary:
Cardiolipin (CL) is an important component of the inner mitochondrial membrane where it constitutes about 20% of the total lipid composition. It is essential for the optimal function of numerous enzymes that are involved in mitochondrial energy metabolism (Wikipedia). Cardiolipin biosynthesis occurs mainly in the mitochondria, but there also exists an alternative synthesis route for CDP-diacylglycerol that takes place in the endoplasmic reticulum. This second route may supplement this pathway. All membrane-localized enzymes are coloured dark green in the image. First, dihydroxyacetone phosphate (or glycerone phosphate) from glycolysis is used by the cytosolic enzyme glycerol-3-phosphate dehydrogenase [NAD(+)] to synthesize sn-glycerol 3-phosphate. Second, the mitochondrial outer membrane enzyme glycerol-3-phosphate acyltransferase esterifies an acyl-group to the sn-1 position of sn-glycerol 3-phosphate to form 1-acyl-sn-glycerol 3-phosphate (lysophosphatidic acid or LPA). Third, the enzyme 1-acyl-sn-glycerol-3-phosphate acyltransferase converts LPA into phosphatidic acid (PA or 1,2-diacyl-sn-glycerol 3-phosphate) by esterifying an acyl-group to the sn-2 position of the glycerol backbone. PA is then transferred to the inner mitochondrial membrane to continue cardiolipin synthesis. Fourth, magnesium-dependent phosphatidate cytidylyltransferase catalyzes the conversion of PA into CDP-diacylglycerol. Fifth, CDP-diacylglycerol--glycerol-3-phosphate 3-phosphatidyltransferase synthesizes phosphatidylglycerophosphate (PGP). Sixth, phosphatidylglycerophosphatase and protein-tyrosine phosphatase dephosphorylates PGP to form phosphatidylglycerol (PG). Last, cardiolipin synthase catalyzes the synthesis of cardiolipin by transferring a phosphatidyl group from a second CDP-diacylglycerol to PG. It requires a divalent metal cation cofactor.

Reactions among these elements:
1. Dihydroxyacetone phosphate + NADH => Glycerol 3-phosphate + NAD; catalysed by Glycerol-3-phosphate dehydrogenase [NAD(+)], cytoplasmic (Gpd1)
2. Linoleoyl-CoA + Glycerol 3-phosphate => Coenzyme A + LysoPA(18:2(9Z,12Z)/0:0); catalysed by Glycerol-3-phosphate acyltransferase (Gpam), glycerol-3-phosphate acyltransferase

Proteins:
Glycerol-3-phosphate dehydrogenase [NAD(+)], cytoplasmic (Gpd1, P13707); Glycerol-3-phosphate dehydrogenase [NAD(+)], cytoplasmic (Gpd1, Q5DTS5); 1-Acyl-sn-glycerol-3-phosphate acyltransferase epsilon (Agpat5, Q9D1E8); 1-acyl-sn-glycerol-3-phosphate acyltransferase epsilon (Agpat5, Q8CGN6); Phosphatidate cytidylyltransferase 2 (Cds2, Q99L43); Phosphatidate cytidylyltransferase 2 (Cds2, Q6NSU1); CDP-diacylglycerol--glycerol-3-phosphate 3-phosphatidyltransferase, mitochondrial (Pgs1, Q8BHF7); CDP-diacylglycerol--glycerol-3-phosphate 3-phosphatidyltransferase, mitochondrial (Pgs1, Q8R4R7); Phosphatidylglycerophosphatase and protein-tyrosine phosphatase 1 (Ptpmt1, Q66GT5); Phosphatidylglycerophosphatase and protein-tyrosine phosphatase 1 (Ptpmt1, Q9D622); Glycerol-3-phosphate acyltransferase; Cardiolipin synthase

Genes in the diagram:
Gpam, Crls1

Metabolites:
(9Z,11Z)-Octadecadienoyl-CoA; CDP-DG(20:4(5Z,8Z,11Z,14Z)/20:4(5Z,8Z,11Z,14Z)); Coenzyme A; Cytidine monophosphate; Cytidine triphosphate; Dihydroxyacetone phosphate; Glycerol 3-phosphate; Hydrogen Ion; Linoleoyl-CoA; LysoPA(18:2(9Z,12Z)/0:0); NAD; NADH; PG(16:0/16:0); Phosphate; Pyrophosphate; Water